One subsystem of EDA (YiannisVasilas/Project), a genome-scale metabolic model of an organism or community that the file does not name: 7 reactions and 16 genes.
The model file names no subsystems; reactions are grouped by the subsystem or pathway that their identifiers have in BiGG, VMH, KEGG or MetaCyc, so a group may be only a fragment of its pathway.

- L-Aspartate4-semialdehyde + Pyruvate => L-2,3-Dihydrodipicolinate + 2 H2O + H in the cytosol. dihydrodipicolinate synthase, no gene assigned.
- H2O + Succinyl-CoA + 2,3,4,5-Tetrahydrodipicolinate <=> CoA + N-Succinyl-2-L-amino-6-oxoheptanedioate in the cytosol. 2,3,4,5-tetrahydropyridine-2,6-carboxylate N-succinyltransferase (EC 2.3.1.117), encoded by 114_26.
- H2O + N-Succinyl-LL-2,6-diaminoheptanedioate <=> LL-2,6-Diaminoheptanedioate + Succinate in the cytosol. succinyl-diaminopimelate desuccinylase (EC 3.5.1.18), encoded by 68_6 or 66_15 or 41_15 or 16_27 or 114_23 or 83_55 or 129_44 or 109_96.
- LL-2,6-Diaminoheptanedioate <=> meso-2,6-Diaminoheptanedioate in the cytosol. diaminopimelate epimerase (EC 5.1.1.7), encoded by 127_137.
- meso-2,6-Diaminoheptanedioate + H => CO2 + L-Lysine in the cytosol. diaminopimelate decarboxylase (EC 4.1.1.20), encoded by 44_38 or 12_55 or 17_12 or 153_20.
- L-Lysine <=> (3S)-3,6-Diaminohexanoate in the cytosol. L-lysine 2,3-aminomutase (EC 5.4.3.2), encoded by 112_89.
- H2O + NAD + N6-(L-1,3-Dicarboxypropyl)-L-lysine <=> 2-Oxoglutarate + H + L-Lysine + NADH in the cytosol. N6-(L-1,3-Dicarboxypropyl)-L-lysine:NAD+ oxidoreductase (EC 1.5.1.7), encoded by 105_18.

Genes: 114_26, 68_6, 66_15, 41_15, 16_27, 114_23, 83_55, 129_44, 109_96, 127_137, 44_38, 12_55, 17_12, 153_20, 112_89, 105_18

Subsystem: Threonine and Lysine Metabolism